Cardiolipin Biosynthesis CL(15:0/a-17:0/18:0/i-21:0) (SMP0663146)

Organism: Rattus norvegicus
Category: Metabolite Pathway / Metabolic
Propagated by homology from SMP0222634

Description
Cardiolipin (CL) is an important component of the inner mitochondrial membrane where it constitutes about 20% of the total lipid composition. It is essential for the optimal function of numerous enzymes that are involved in mitochondrial energy metabolism (Wikipedia). Cardiolipin biosynthesis occurs mainly in the mitochondria, but there also exists an alternative synthesis route for CDP-diacylglycerol that takes place in the endoplasmic reticulum. This second route may supplement this pathway. All membrane-localized enzymes are coloured dark green in the image. First, dihydroxyacetone phosphate (or glycerone phosphate) from glycolysis is used by the cytosolic enzyme glycerol-3-phosphate dehydrogenase [NAD(+)] to synthesize sn-glycerol 3-phosphate. Second, the mitochondrial outer membrane enzyme glycerol-3-phosphate acyltransferase esterifies an acyl-group to the sn-1 position of sn-glycerol 3-phosphate to form 1-acyl-sn-glycerol 3-phosphate (lysophosphatidic acid or LPA). Third, the enzyme 1-acyl-sn-glycerol-3-phosphate acyltransferase converts LPA into phosphatidic acid (PA or 1,2-diacyl-sn-glycerol 3-phosphate) by esterifying an acyl-group to the sn-2 position of the glycerol backbone. PA is then transferred to the inner mitochondrial membrane to continue cardiolipin synthesis. Fourth, magnesium-dependent phosphatidate cytidylyltransferase catalyzes the conversion of PA into CDP-diacylglycerol. Fifth, CDP-diacylglycerol--glycerol-3-phosphate 3-phosphatidyltransferase synthesizes phosphatidylglycerophosphate (PGP). Sixth, phosphatidylglycerophosphatase and protein-tyrosine phosphatase dephosphorylates PGP to form phosphatidylglycerol (PG). Last, cardiolipin synthase catalyzes the synthesis of cardiolipin by transferring a phosphatidyl group from a second CDP-diacylglycerol to PG. It requires a divalent metal cation cofactor.

References
PMID 15057822, PMID 22673903, PMID 15489334, PMID 15632090